One subsystem of 1349827.3 (emmamglass/reconstructor), a genome-scale metabolic model of Campylobacter jejuni subsp. jejuni M129: 3 reactions and 1 gene.
The model file names no subsystems; reactions are grouped by the subsystem or pathway that their identifiers have in BiGG, VMH, KEGG or MetaCyc, so a group may be only a fragment of its pathway.
Identifiers like xyl:ET495_11770 are KEGG genes, often of other species, which seem to stand in for this genome's matching genes.

- 2-Phenyl-1,3-propanediol monocarbamate + NAD <-> 3-Carbamoyl-2-phenylpropionaldehyde + NADH + H+ in the cytosol. 2-phenyl-1,3-propanediol monocarbamate:NAD+ oxidoreductase (EC 1.1.1.1), encoded by xyl:ET495_11770.
- 4-Hydroxy-5-phenyltetrahydro-1,3-oxazin-2-one + NAD -> 5-Phenyl-1,3-oxazinane-2,4-dione + NADH + H+ in the cytosol. 4-hydroxy-5-phenyltetrahydro-1,3-oxazin-2-one:NAD+ oxidoreductase (EC 1.1.1.1), encoded by xyl:ET495_11770.
- Aldophosphamide + NADH + H+ <-> Alcophosphamide + NAD in the cytosol. alcophosphamide:NAD+ oxidoreductase (EC 1.1.1.1), encoded by xyl:ET495_11770.

Subsystem: Drug metabolism - cytochrome P450